EMBL GEMs Bacteroides vulgatus ATCC 8482: Transport
Organism: Bacteroides vulgatus ATCC 8482
64 reactions and 45 genes.
The model file names no subsystems; reactions are grouped by the subsystem or pathway that their identifiers have in BiGG, VMH, KEGG or MetaCyc, so a group may be only a fragment of its pathway.

1. 2 Phosphoglycolate transport inout via proton symport
   H+ [extracellular space] + 2-Phosphoglycolate [extracellular space] <-> 2-Phosphoglycolate [cytosol] + H+ [cytosol]

2. Adenosine transport in via proton symport
   Adenosine [extracellular space] + H+ [extracellular space] -> Adenosine [cytosol] + H+ [cytosol]
   Genes: BVU_RS18120

3. Agmatine/putrescine antiporter (periplasm)
   Putrescine [cytosol] + Agmatine [periplasm] <-> Agmatine [cytosol] + Putrescine [periplasm]

4. L-arabinose transport via proton symport
   L-Arabinose [extracellular space] + H+ [extracellular space] <-> L-Arabinose [cytosol] + H+ [cytosol]

5. Butanesulfonate transport via ABC system
   ATP [cytosol] + H2O [cytosol] + Butanesulfonate [extracellular space] -> ADP [cytosol] + H+ [cytosol] + Phosphate [cytosol] + Butanesulfonate [cytosol]

6. Calcium efflux  via ABC system, EC 3.6.3, 3.6.3.8
   ATP [cytosol] + Calcium [cytosol] + H2O [cytosol] -> ADP [cytosol] + H+ [cytosol] + Phosphate [cytosol] + Calcium [extracellular space]
   Genes: BVU_RS06590

7. Cadmium transport out via ABC system, EC 3.6.3.46
   ATP [cytosol] + Cadmium [cytosol] + H2O [cytosol] -> ADP [cytosol] + H+ [cytosol] + Phosphate [cytosol] + Cadmium [extracellular space]
   Genes: BVU_RS12510

8. Oligo-cellulose (6) transport via ABC system
   ATP [cytosol] + H2O [cytosol] + Cellulose (n=6 repeating units) [extracellular space] -> ADP [cytosol] + H+ [cytosol] + Phosphate [cytosol] + Cellulose (n=6 repeating units) [cytosol]

9. Choline sulfate transport in via ABC system
   ATP [cytosol] + H2O [cytosol] + Choline sulfate [extracellular space] -> ADP [cytosol] + H+ [cytosol] + Phosphate [cytosol] + Choline sulfate [cytosol]

10. Citrate transport in via Ni complex
   Citrate [extracellular space] + H+ [extracellular space] + Nickel [extracellular space] -> Citrate [cytosol] + H+ [cytosol] + Nickel [cytosol]

11. Cobalt (Co+2) transport via diffusion (extracellular to cytoplasm)
   Co2+ [cytosol] <-> Co2+ [extracellular space]
   Genes: corA

12. Cytosine transport in via proton symport
   Cytosine [extracellular space] + H+ [extracellular space] -> Cytosine [cytosol] + H+ [cytosol]

13. Copper export via ATPase, EC 3.6.3.4
   ATP [cytosol] + Cu2+ [cytosol] + H2O [cytosol] -> ADP [cytosol] + H+ [cytosol] + Phosphate [cytosol] + Cu2+ [extracellular space]
   Genes: BVU_RS15235

14. Cys Gly transport in via symport
   Cys-Gly [extracellular space] + H+ [extracellular space] -> Cys-Gly [cytosol] + H+ [cytosol]

15. Cytidine transport in via proton symport
   Cytidine [extracellular space] + H+ [extracellular space] -> Cytidine [cytosol] + H+ [cytosol]
   Genes: BVU_RS18120

16. D-alanine transport via proton symport
   D-Alanine [extracellular space] + H+ [extracellular space] <-> D-Alanine [cytosol] + H+ [cytosol]
   Genes: BVU_RS10560

17. Dodecanoate transport via proton symport
   Dodecanoate (n-C12:0) [periplasm] + H+ [periplasm] -> Dodecanoate (n-C12:0) [cytosol] + H+ [cytosol]

18. Dihydroxyacetone transport via facilitated diffusion
   Dihydroxyacetone [extracellular space] <-> Dihydroxyacetone [cytosol]

19. Iron (II) transport via ABC system
   ATP [cytosol] + H2O [cytosol] + Fe2+ [extracellular space] -> ADP [cytosol] + Fe2+ [cytosol] + H+ [cytosol] + Phosphate [cytosol]
   Genes: obgE or era or feoB or BVU_RS20825

20. Iron (III) transport via ABC system, EC 3.6.3.30
   ATP [cytosol] + H2O [cytosol] + Fe3+ [extracellular space] -> ADP [cytosol] + Fe3+ [cytosol] + H+ [cytosol] + Phosphate [cytosol]
   Genes: BVU_RS20825

21. Folate transport via proton simport
   H+ [extracellular space] + Folate [extracellular space] <-> H+ [cytosol] + Folate [cytosol]

22. D galactose transport in via proton symport
   D-Galactose [extracellular space] + H+ [extracellular space] -> D-Galactose [cytosol] + H+ [cytosol]
   Genes: BVU_RS18245

23. Galactitol transport via PEP:Pyr PTS
   Phosphoenolpyruvate [cytosol] + Galactitol [extracellular space] -> Galactitol 1-phosphate [cytosol] + Pyruvate [cytosol]

24. D-galacturonate transport via proton symport, reversible
   D-Galacturonate [extracellular space] + H+ [extracellular space] <-> D-Galacturonate [cytosol] + H+ [cytosol]
   Genes: BVU_RS09105

25. D-glucuronate transport via proton symport, reversible
   D-Glucuronate [extracellular space] + H+ [extracellular space] <-> D-Glucuronate [cytosol] + H+ [cytosol]
   Genes: BVU_RS09105

26. Glucan transport via ATP transporter
   ATP [cytosol] + H2O [cytosol] + Beta-1,3/1,4-glucan (Barley, n=6, Glc beta1->3,4 Glc) [extracellular space] -> ADP [cytosol] + H+ [cytosol] + Phosphate [cytosol] + Beta-1,3/1,4-glucan (Barley, n=6, Glc beta1->3,4 Glc) [cytosol]

27. Glucan transport via ATP transporter
   ATP [cytosol] + H2O [cytosol] + Beta-1,3/1,4-glucan (Barley, n=4, Glc beta1->3,4 Glc) [extracellular space] -> ADP [cytosol] + H+ [cytosol] + Phosphate [cytosol] + Beta-1,3/1,4-glucan (Barley, n=4, Glc beta1->3,4 Glc) [cytosol]

28. L glutamate transport via proton symport  reversible
   L-Glutamate [extracellular space] + H+ [extracellular space] <-> L-Glutamate [cytosol] + H+ [cytosol]
   Genes: BVU_RS14065 or BVU_RS12675

29. Hexadecanoate transport via proton symport
   H+ [periplasm] + Hexadecanoate (n-C16:0) [periplasm] -> H+ [cytosol] + Hexadecanoate (n-C16:0) [cytosol]
   Genes: BVU_RS07455

30. Inosine transport in via proton symport
   H+ [extracellular space] + Inosine [extracellular space] -> H+ [cytosol] + Inosine [cytosol]
   Genes: BVU_RS18120

31. Inositol transport in via proton symport
   H+ [extracellular space] + Myo-Inositol [extracellular space] <-> H+ [cytosol] + Myo-Inositol [cytosol]

32. Potassium ABC transporter, EC 3.6.3.12
   ATP [cytosol] + H2O [cytosol] + Potassium [extracellular space] -> ADP [cytosol] + H+ [cytosol] + Potassium [cytosol] + Phosphate [cytosol]
   Genes: kdpB and kdpA and BVU_RS16420

33. Potassium transport via uniport (facilitated diffusion)
   Potassium [extracellular space] -> Potassium [cytosol]
   Genes: BVU_RS03075

34. L-leucine transport in via sodium symport
   L-Leucine [periplasm] + Sodium [periplasm] <-> L-Leucine [cytosol] + Sodium [cytosol]

35. Laminoribiose transport via ABC-transporter
   ATP [cytosol] + H2O [cytosol] + Laminaribiose [extracellular space] -> ADP [cytosol] + H+ [cytosol] + Phosphate [cytosol] + Laminaribiose [cytosol]

36. Malate HNa lactate antiporter
   L-Lactate [cytosol] + Sodium [cytosol] + 2 H+ [extracellular space] + L-Malate [extracellular space] -> 2 H+ [cytosol] + L-Malate [cytosol] + L-Lactate [extracellular space] + Sodium [extracellular space]
   Genes: BVU_RS16245

37. Maltose transport via ABC system, EC 3.6.3.19
   ATP [cytosol] + H2O [cytosol] + Maltose [extracellular space] -> ADP [cytosol] + H+ [cytosol] + Maltose [cytosol] + Phosphate [cytosol]

38. Maltotriose transport via ABC system, EC 3.6.3
   ATP [cytosol] + H2O [cytosol] + Maltotriose [extracellular space] -> ADP [cytosol] + H+ [cytosol] + Maltotriose [cytosol] + Phosphate [cytosol]

39. Mannotetraose transport via ABC transporter
   ATP [cytosol] + H2O [cytosol] + Mannotetraose [extracellular space] -> ADP [cytosol] + H+ [cytosol] + Phosphate [cytosol] + Mannotetraose [cytosol]

40. Magnesium transport via ABC system, EC 3.6.3.2
   ATP [cytosol] + H2O [cytosol] + Magnesium [extracellular space] -> ADP [cytosol] + H+ [cytosol] + Magnesium [cytosol] + Phosphate [cytosol]
   Genes: BVU_RS04305

41. Magnesium transport in/out via permease (no H+)
   Magnesium [extracellular space] -> Magnesium [cytosol]
   Genes: corA or mgtE

42. Manganese transport via ABC system, EC 3.6.3.35
   ATP [cytosol] + H2O [cytosol] + Mn2+ [extracellular space] -> ADP [cytosol] + H+ [cytosol] + Mn2+ [cytosol] + Phosphate [cytosol]
   Genes: BVU_RS09580 and BVU_RS05575 and BVU_RS05570

43. Manganese transport in via proton symport
   H+ [extracellular space] + Mn2+ [extracellular space] -> H+ [cytosol] + Mn2+ [cytosol]
   Genes: BVU_RS13800

44. Ammonia ireversible transport (periplasm)
   H+ [periplasm] + Ammonium [periplasm] -> H+ [cytosol] + Ammonium [cytosol]
   Genes: BVU_RS20055

45. O-antigen unit (O5) translocase
   H+ [periplasm] + Undecaprenyl diphosphate galactose-rhamnose-mannose-abequose-acetyl [cytosol] -> H+ [cytosol] + Undecaprenyl diphosphate galactose-rhamnose-mannose-abequose-acetyl [periplasm]

46. O-antigen unit (O5) translocase
   Undecaprenyl diphosphate galactose-rhamnose-mannose-abequose-acetyl [periplasm] -> Undecaprenyl diphosphate galactose-rhamnose-mannose-abequose-acetyl [extracellular space]

47. Pdima translocase
   Phthiocerol dimycocerosate A (Mtb) [cytosol] -> Phthiocerol dimycocerosate A (Mtb) [extracellular space]

48. Phosphate transport via ABC system, EC 3.6.3.27
   ATP [cytosol] + H2O [cytosol] + Phosphate [extracellular space] -> ADP [cytosol] + H+ [cytosol] + 2 Phosphate [cytosol]
   Genes: pstB or (pstC and pstA and pstB and BVU_RS19750)

49. Phosphate transport in/out via three Na+ symporter
   3 Sodium [extracellular space] + Phosphate [extracellular space] -> 3 Sodium [cytosol] + Phosphate [cytosol]
   Genes: BVU_RS07205

50. Raffinose transport in via proton symport
   H+ [extracellular space] + Raffinose [extracellular space] -> H+ [cytosol] + Raffinose [cytosol]

51. Ferredoxin:NAD oxidoreductase ( 2 protons traslocation)
   3 H+ [cytosol] + NAD+ [cytosol] + Ferredoxin (reduced form 4:2) [cytosol] -> NADH [cytosol] + 2 H+ [extracellular space] + Ferredoxin (oxidized form 4:2) [cytosol]
   Genes: BVU_RS19505 and rsxC and BVU_RS19495 and BVU_RS19485 and rsxA and BVU_RS19490

52. Sulfate transport in via proton symport
   H+ [extracellular space] + Sulfate [extracellular space] -> H+ [cytosol] + Sulfate [cytosol]
   Genes: BVU_RS05755

53. Spermidine transport via ABC system, EC 3.6.3.31
   ATP [cytosol] + H2O [cytosol] + Spermidine [extracellular space] -> ADP [cytosol] + H+ [cytosol] + Phosphate [cytosol] + Spermidine [cytosol]
   Genes: BVU_RS17845 and BVU_RS17855 and WP_085930138.1 and WP_085938698.1

54. Sulfur diffusion
   Sulfur [extracellular space] <-> Sulfur [cytosol]
   Genes: none (spontaneous)

55. Thymidine transport in via proton symport
   H+ [extracellular space] + Thymidine [extracellular space] -> H+ [cytosol] + Thymidine [cytosol]
   Genes: BVU_RS18120

56. Thymine transport inout via proton symport
   H+ [extracellular space] + Thymine [extracellular space] <-> H+ [cytosol] + Thymine [cytosol]

57. Tetradecanoate transport via proton symport
   H+ [extracellular space] + Tetradecanoate (n-C14:0) [extracellular space] -> H+ [cytosol] + Tetradecanoate (n-C14:0) [cytosol]

58. Tetradecanoate transport via proton symport
   H+ [periplasm] + Tetradecanoate (n-C14:0) [periplasm] -> H+ [cytosol] + Tetradecanoate (n-C14:0) [cytosol]

59. Xanthine transport in via proton symport
   H+ [extracellular space] + Xanthine [extracellular space] -> H+ [cytosol] + Xanthine [cytosol]
   Genes: BVU_RS12745

60. Xylotriose ABC transport
   ATP [cytosol] + H2O [cytosol] + Xylotriose [extracellular space] -> ADP [cytosol] + H+ [cytosol] + Phosphate [cytosol] + Xylotriose [cytosol]

61. Oligo-xylan ABC transport
   ATP [cytosol] + H2O [cytosol] + Xylan (4 backbone units, 1 glcur side chain) [extracellular space] -> ADP [cytosol] + H+ [cytosol] + Phosphate [cytosol] + Xylan (4 backbone units, 1 glcur side chain) [cytosol]

62. Xylobiose ABC transport
   ATP [cytosol] + H2O [cytosol] + Xylobiose [extracellular space] -> ADP [cytosol] + H+ [cytosol] + Phosphate [cytosol] + Xylobiose [cytosol]

63. D-xylose transport in via proton symport
   H+ [extracellular space] + D-Xylose [extracellular space] -> H+ [cytosol] + D-Xylose [cytosol]
   Genes: xylE

64. Zinc transport via ABC system, EC 3.6.3.5
   ATP [cytosol] + H2O [cytosol] + Zinc [extracellular space] -> ADP [cytosol] + H+ [cytosol] + Phosphate [cytosol] + Zinc [cytosol]
   Genes: BVU_RS09580 and BVU_RS05575 and BVU_RS05570